AGORA2 Vibrio parahaemolyticus BB22OP: Miscellaneous
Organism: Vibrio parahaemolyticus BB22OP
16 reactions and 42 genes.

1. ADP:alpha-D-aldose-1-phosphate adenylyltransferase (AAPAT)
   ADP + beta-L-Aldose 1-phosphate ⇌ ADP-aldose + phosphate  (cytosol)
   Genes: WP_005464869.1 or WP_015296179.1

2. Amide hydrolase (AMDH)
   Amide + H2O ⇌ R total + Ammonium  (cytosol)
   Genes: (VPBB_RS13440 or WP_015297400.1 or WP_015313643.1 or VPBB_RS22495) or (VPBB_RS04960 or WP_015296473.1) or (VPBB_RS08275 or WP_015296867.1)

3. cyclic 2,3-diphosphoglycerate synthase (CSDPGS)
   2,3-bisphosphonato-D-glycerate(5-) + ATP + H+ ⇌ ADP + Cyclic 2,3-bisphospho-D-glycerate + phosphate  (cytosol)
   Genes: VPBB_RS12130 or WP_005455572.1

4. D-Glyceraldehyde 3-phosphate phosphatase (GLYALDPP)
   L-arginine + Glyceraldehyde 3-phosphate ⇌ H+ + L-N2-(2-Carboxyethyl)arginine + phosphate  (cytosol)
   Genes: WP_005455110.1 or VPBB_RS12710

5. Carboxylic Acid Dissociation (H2CO3D), EC 4.2.1.1
   CO2 + H2O ⇌ H+ + Bicarbonate  (cytosol)
   Genes: WP_015312843.1 or VPBB_RS16300 or VPBB_RS11855 or WP_005462578.1 or WP_005499797.1 or VPBB_RS22120

6. Peptidylproline Cis-Trans-Isomerase (HMR_9492), EC 5.2.1.8
   Peptidylproline-(Omega=0) ⇌ Peptidylproline-(Omega=180)  (cytosol)
   Genes: WP_005482527.1

7. Methylated-DNA-[Protein]-Cysteine S-Methyltransferase (HMR_9498), EC 2.1.1.63
   Protein-L-Cysteine + Dna-Containing-6-O-Methylguanine ⇌ Protein-S-Methyl-L-Cysteine + Dna-Containing-Guanine  (cytosol)
   Genes: WP_005480776.1 or VPBB_RS06210

8. S-Adenosyl-L-Methionine:tRNA Guanine N7-Methyltransferase; (HMR_9520), EC 2.1.1.33
   tRNA-Containing-N7-Methylguanine + S-Adenosyl-L-homocysteine + H+ ⇌ tRNA-Guanine + S-Adenosyl-L-methionine  (cytosol)
   Genes: WP_015296111.1

9. Aminoacyl-tRNA Aminoacylhydrolase (HMR_9522), EC 3.1.1.29
   N-Substituted-Aminoacyl-tRNA + H2O → N-Substituted-Amino-Acid + tRNA  (cytosol)
   Genes: VPBB_RS18865 or VPBB_RS06030

10. alcohol:NAD+ oxidoreductase (OHNADOR)
   2-Hydroxymethylnaphthalene + NAD+ ⇌ 2-Naphthaldehyde + H+ + NADH  (cytosol)
   Genes: VPBB_RS06805 or WP_015296031.1 or WP_015296573.1 or VPBB_RS09930 or VPBB_RS17805 or WP_015296686.1 or WP_015313037.1

11. alcohol:NAD+ oxidoreductase (OHOR)
   1-Hydroxymethylnaphthalene + NAD+ ⇌ 1-Naphthaldehyde + H+ + NADH  (cytosol)
   Genes: WP_015296031.1 or VPBB_RS06805 or VPBB_RS09930 or WP_015296573.1 or WP_015313037.1 or WP_015296686.1 or VPBB_RS17805

12. NAD+:peptide-diphthamide N-(ADP-D-ribosyl)transferase (PDT)
   NAD+ + Peptide diphthamide ⇌ H+ + Nicotinamide + Peptide N-(ADP-D-ribosyl)diphthamide  (cytosol)
   Genes: WP_005494080.1 or VPBB_RS11470

13. primary_alcohol:NAD+ oxidoreductase (POHNADOR)
   Primary alcohol + NAD+ ⇌ Aldehyde + H+ + NADH  (cytosol)
   Genes: VPBB_RS09930 or WP_015296573.1 or WP_015313037.1 or VPBB_RS17805 or WP_015296686.1 or WP_015296031.1 or VPBB_RS06805

14. [Acetyl-CoA carboxylase] phosphate phosphohydrolase (PPH)
   [Acetyl-CoA carboxylase] phosphate + H2O ⇌ [Acetyl-CoA carboxylase] + H+ + phosphate  (cytosol)
   Genes: WP_005462468.1 or WP_015313635.1

15. Peroxidase (Multiple Substrates) (PRDX), EC 1.11.1.21, 1.11.1.6, 1.11.1.7
   Hydrogen peroxide + methanol → formaldehyde + 2 H2O  (cytosol)
   Genes: (VPBB_RS17295 or VPBB_RS21715 or VPBB_RS18760 or VPBB_RS16700) or (VPBB_RS18760 or WP_005381738.1 or VPBB_RS17295)

16. Secondary_alcohol:NAD+ oxidoreductase (SOHOR)
   Secondary alcohol + NAD+ ⇌ H+ + Ketone + NADH  (cytosol)
   Genes: WP_015296031.1 or VPBB_RS06805 or WP_015313037.1 or VPBB_RS17805 or WP_015296686.1 or VPBB_RS09930 or WP_015296573.1